Path2Models BMID000000142088: Pentose and glucuronate interconversions
Organism: Chlamydia trachomatis L2b/LST
1 reaction and 2 genes.
The model assigns no subsystems; reactions are grouped by the KEGG pathway of their KEGG reaction, so a group may be only a fragment of its pathway. Arrows are two-way because the pipeline did not curate directions.

1. D-Ribulose-5-phosphate 3-epimerase (MNXR4653_i), EC 5.1.3.1
   D-xylulose 5-phosphate(2-) <-> D-ribulose 5-phosphate(2-)  (intracellular)
   Genes: L2BLST_00123 or MetaCyc_GJU4_125_MONOMER

Genes: L2BLST_00123, MetaCyc_GJU4_125_MONOMER